Bifidobacterium_adolescentis (ChildrenGutMicrobialGEMs): Thiamine metabolism
Organism: Bifidobacterium adolescentis
7 reactions.

- H+ + Glyceraldehyde3-phosphate + Pyruvate → CO2 + 1-deoxy-D-xylulose5-phosphate in the cytosol. 1-Deoxy-D-xylulose-5-phosphate pyruvate-lyase (carboxylating) (EC 2.2.1.7), no gene assigned.
- H2O + Thiamin ⇌ H+ + Toxopyrimidine + 4-Methyl-5--2-hydroxyethyl-thiazole in the cytosol. Thiamin hydrolase (EC 3.5.99.2), no gene assigned.
- ATP + Toxopyrimidine ⇌ ADP + 4-Amino-5-phosphomethyl-2-methylpyrimidine in the cytosol. ATP:4-amino-5-hydroxymethyl-2-methylpyrimidine 5-phosphotransferase (EC 2.7.1.49), no gene assigned.
- ATP + 4-Amino-5-phosphomethyl-2-methylpyrimidine ⇌ ADP + 4-Amino-2-methyl-5-diphosphomethylpyrimidine in the cytosol. ATP:4-amino-2-methyl-5-phosphomethylpyrimidine phosphotransferase (EC 2.7.4.7), no gene assigned.
- H+ + 4-Methyl-5--2-phosphoethyl-thiazole + 4-Amino-2-methyl-5-diphosphomethylpyrimidine ⇌ PPi + Thiamine phosphate in the cytosol. 2-Methyl-4-amino-5-hydroxymethylpyrimidine-diphosphate:4-methyl-5- (EC 2.5.1.3), no gene assigned.
- ATP + 4-Methyl-5--2-hydroxyethyl-thiazole ⇌ ADP + 4-Methyl-5--2-phosphoethyl-thiazole in the cytosol. ATP:4-methyl-5-(2-hydroxyethyl)-thiazole 2-phosphotransferase (EC 2.7.1.50), no gene assigned.
- ATP + Thiamin ⇌ AMP + TPP in the cytosol. ATP:thiamin pyrophosphotransferase (EC 2.7.6.2), no gene assigned.